Exchange/demand reaction in Staphylococcus aureus M1578
Subsystem of AGORA2 Staphylococcus aureus M1578, a genome-scale metabolic model of Staphylococcus aureus M1578, version 2.01. It holds 177 reactions and 113 genes.

- ATP + H2O => ADP + H+ + phosphate in the cytosol. Demand for ATP, Cytosolic, no gene assigned. MetaNetX MNXR892.
- => DNA replication in the cytosol. DNA replication, encoded by UES_RS17285 and UES_RS11020 and UES_RS17270 and UES_RS17290 and UES_RS11130 and UES_RS11460 and UES_RS11580 and UES_RS10450 and UES_RS06060 and unknown gene and (UES_RS05635 or UES_RS07900 or UES_RS17645 or UES_RS14235) and UES_RS13385 and UES_RS09840 and UES_RS06100 and unknown gene and UES_RS09925 and UES_RS17265 and UES_RS11135 and UES_RS12045 and UES_RS10445 and UES_RS12135 and UES_RS13390 and UES_RS09730.
- => Protein biosynthesis in the cytosol. Protein biosynthesis, encoded by UES_RS06380 and UES_RS13365 and UES_RS12040 and UES_RS06470 and UES_RS12020 and UES_RS11950 and unknown gene and UES_RS09350 and UES_RS05630 and UES_RS17305 and UES_RS14900 and UES_RS09875 and UES_RS09860 and UES_RS14930 and (UES_RS10355 or UES_RS17940 or UES_RS11405) and UES_RS10930 and UES_RS14940 and UES_RS11880 and UES_RS17335 and UES_RS08660 and UES_RS14825 and UES_RS14950 and UES_RS14985 and UES_RS09635 and UES_RS09955 and UES_RS13370 and UES_RS09355 and UES_RS06225 and UES_RS12215 and UES_RS11800 and unknown gene and UES_RS10040 and UES_RS17260 and UES_RS12410 and UES_RS12025 and UES_RS09300 and UES_RS06130 and UES_RS11525 and UES_RS13360 and UES_RS14910 and UES_RS06430 and (UES_RS0102990 or UES_RS06265) and UES_RS14865 and UES_RS06440 and UES_RS14970 and UES_RS12265 and UES_RS14955 and UES_RS14980 and UES_RS05640 and (UES_RS14920 or UES_RS10360) and UES_RS14850 and unknown gene and UES_RS11870 and UES_RS14860 and UES_RS14915 and UES_RS14945 and UES_RS14895 and UES_RS06465 and UES_RS11795 and UES_RS09790 and UES_RS14975 and UES_RS06770 and UES_RS14960 and UES_RS14990 and UES_RS06390 and UES_RS14965 and UES_RS14935 and UES_RS09750 and UES_RS14350 and UES_RS11740 and UES_RS14925 and UES_RS14905 and UES_RS14890 and UES_RS06435 and UES_RS11575 and UES_RS14870 and UES_RS14820.
- => RNA transcription in the cytosol. RNA transcription, encoded by UES_RS06455 and UES_RS17360 and unknown gene and UES_RS11455 and UES_RS09835 and UES_RS06450 and UES_RS10005 and UES_RS14855 and UES_RS09870 and UES_RS17365 and UES_RS10945 and UES_RS17255 and unknown gene.
Boundary reactions, cytosol, leaves the system: 4-Hydroxy-benzyl alcohol; 5-deoxyribose; 5-Methylthio-D-ribose; S-Adenosyl-4-methylthio-2-oxobutanoate; Hydroquinone; Sodium; Biotin; 5-Deoxyadenosine; teichuronic acid (GlcA + GalNac, 45 repeating unit).
Boundary reactions, cytosol, both ways: 4,5-dihydroxy-2,3-pentanedione; Produced biomass; Peptidoglycan polymer (n-1 subunits); Sulfur.
Boundary reactions, extracellular space, both ways: 2-Oxobutanoate; 5-Aminosalicylic Acid (Mesalamine); Acetate; N-Acetyl-5-Aminosalicylic Acid; Acetaldehyde; N-acetyl-D-glucosamine; N-Acetylisoniazid; N-acetylneuraminate; (R)-Acetoin; Adenine; Adenosine; Adenosylcobalamin; 2-Oxoglutarate; D-alanine; L-alanine; L-alanyl-L-aspartate; L-alanyl-L-glutamine; L-alanyl-L-glutamate; L-alanylglycine; L-alanyl-L-histidine; L-alanyl-L-leucine; L-alanyl-L-threonine; L-arabinose; Arbutin; L-arginine; Arsenobetaine; arsenite; arsenate; L-aspartate; Biotin; benzoate; Benzamide; calcium(2+); Cob(I)alamin; Cadmium; L-cysteinylglycine; Choline; Choline sulfate; Citrate; Chloride; Carbon dioxide; Co2+; L-Carnitine; crotonobetaine; Cu2+; L-cysteine; Cytidine; 2-deoxyadenosine; Deoxycytidine; Gemcitabine; 2,2-Difluorodeoxyuridine; Deoxyguanosine; Diacetyl; Deoxyinosine; 2-deoxy-D-ribose; Deoxyuridine; Ethanol; formaldehyde; Fe2+; Fe3+; Ferrichrome; Folate; Formate; D-Fructose; L-Fucose 1-phosphate; D-Glucose 6-phosphate; D-Galactose; galactitol; D-Glucosamine; gamma-butyrobetaine; D-glucose; D-gluconate; L-glutamine; L-glutamate; Glycine; Glycyl-L-asparagine; Glycyl-L-aspartate; glycine betaine; Glycerol; Glycerol 3-phosphate; Gly-Cys; Glycyl-L-glutamine; Glycyl-L-glutamate; Glycylleucine; Glycyl-L-methionine; Glycylphenylalanine; Glycylproline; Glycyl-L-tyrosine; proton; Water; Hydrogen sulfide; Hg2+; L-histidine; L-isoleucine; Inosine; Isoniazid; potassium; D-lactate; L-lactate; Lactose; L-leucine; L-lysine; L-malate; Maltose; Maltohexaose; maltotriose; D-Mannose; D-Mannose 6-phosphate; methanol; D-Methionine; L-methionine; L-methionyl-L-alanine; L-methionine-R-sulfoxide; L-Methionine Sulfoxide; magnesium; Mn2+; D-Mannitol; Menaquinone 7; Menaquinone 8; Sodium; Nicotinate; Nicotinamide; Ammonium; nickel; Nitrite; Nitrate; O2; Ornithine; Lead; Protoheme; hydrogenphosphate; Pimelate; (R)-Pantothenate; Diphosphate; L-proline; Putrescine; R406; R788 (Fostamatinib); D-ribose; Riboflavin; Salicin; D-glucitol; D-serine; L-serine; Siroheme; sulfate; Spermidine; Succinate; Sucrose; Thiamin.
Boundary reactions, extracellular space, both ways: Thymidine; trimethylamine; Trimethylamine N-oxide; Trehalose; uracil; Urea; Uridine; L-valine; Xanthine; Zinc.

Genes: UES_RS17285, UES_RS11020, UES_RS17270, UES_RS17290, UES_RS11130, UES_RS11460, UES_RS11580, UES_RS10450, UES_RS06060, UES_RS05635, UES_RS07900, UES_RS17645, UES_RS14235, UES_RS13385, UES_RS09840, UES_RS06100, UES_RS09925, UES_RS17265, UES_RS11135, UES_RS12045, UES_RS10445, UES_RS12135, UES_RS13390, UES_RS09730, UES_RS06380, UES_RS13365, UES_RS12040, UES_RS06470, UES_RS12020, UES_RS11950, UES_RS09350, UES_RS05630, UES_RS17305, UES_RS14900, UES_RS09875, UES_RS09860, UES_RS14930, UES_RS10355, UES_RS17940, UES_RS11405, UES_RS10930, UES_RS14940, UES_RS11880, UES_RS17335, UES_RS08660, UES_RS14825, UES_RS14950, UES_RS14985, UES_RS09635, UES_RS09955, UES_RS13370, UES_RS09355, UES_RS06225, UES_RS12215, UES_RS11800, UES_RS10040, UES_RS17260, UES_RS12410, UES_RS12025, UES_RS09300, UES_RS06130, UES_RS11525, UES_RS13360, UES_RS14910, UES_RS06430, UES_RS0102990, UES_RS06265, UES_RS14865, UES_RS06440, UES_RS14970, UES_RS12265, UES_RS14955, UES_RS14980, UES_RS05640, UES_RS14920, UES_RS10360, UES_RS14850, UES_RS11870, UES_RS14860, UES_RS14915, UES_RS14945, UES_RS14895, UES_RS06465, UES_RS11795, UES_RS09790, UES_RS14975, UES_RS06770, UES_RS14960, UES_RS14990, UES_RS06390, UES_RS14965, UES_RS14935, UES_RS09750, UES_RS14350, UES_RS11740, UES_RS14925, UES_RS14905, UES_RS14890, UES_RS06435, UES_RS11575, UES_RS14870, UES_RS14820, UES_RS06455, UES_RS17360, UES_RS11455, UES_RS09835, UES_RS06450, UES_RS10005, UES_RS14855, UES_RS09870, UES_RS17365, UES_RS10945, UES_RS17255